Cardiolipin Biosynthesis CL(18:1(9Z)/14:0/16:0/22:6(4Z,7Z,10Z,13Z,16Z,19Z)) (SMP0291312)

Organism: Mus musculus
Category: Metabolite Pathway / Metabolic

Summary
Cardiolipin (CL) is an important component of the inner mitochondrial membrane where it constitutes about 20% of the total lipid composition. It is essential for the optimal function of numerous enzymes that are involved in mitochondrial energy metabolism (Wikipedia). Cardiolipin biosynthesis occurs mainly in the mitochondria, but there also exists an alternative synthesis route for CDP-diacylglycerol that takes place in the endoplasmic reticulum. This second route may supplement this pathway. All membrane-localized enzymes are coloured dark green in the image. First, dihydroxyacetone phosphate (or glycerone phosphate) from glycolysis is used by the cytosolic enzyme glycerol-3-phosphate dehydrogenase [NAD(+)] to synthesize sn-glycerol 3-phosphate. Second, the mitochondrial outer membrane enzyme glycerol-3-phosphate acyltransferase esterifies an acyl-group to the sn-1 position of sn-glycerol 3-phosphate to form 1-acyl-sn-glycerol 3-phosphate (lysophosphatidic acid or LPA). Third, the enzyme 1-acyl-sn-glycerol-3-phosphate acyltransferase converts LPA into phosphatidic acid (PA or 1,2-diacyl-sn-glycerol 3-phosphate) by esterifying an acyl-group to the sn-2 position of the glycerol backbone. PA is then transferred to the inner mitochondrial membrane to continue cardiolipin synthesis. Fourth, magnesium-dependent phosphatidate cytidylyltransferase catalyzes the conversion of PA into CDP-diacylglycerol. Fifth, CDP-diacylglycerol--glycerol-3-phosphate 3-phosphatidyltransferase synthesizes phosphatidylglycerophosphate (PGP). Sixth, phosphatidylglycerophosphatase and protein-tyrosine phosphatase dephosphorylates PGP to form phosphatidylglycerol (PG). Last, cardiolipin synthase catalyzes the synthesis of cardiolipin by transferring a phosphatidyl group from a second CDP-diacylglycerol to PG. It requires a divalent metal cation cofactor.

Reactions among these elements
1. Dihydroxyacetone phosphate + NADH => Glycerol 3-phosphate + NAD; enzyme: Glycerol-3-phosphate dehydrogenase [NAD(+)], cytoplasmic (Gpd1)
2. Oleoyl-CoA + Glycerol 3-phosphate => Coenzyme A + LysoPA(18:1(9Z)/0:0); enzyme: Glycerol-3-phosphate acyltransferase (Gpam), glycerol-3-phosphate acyltransferase

Proteins
Glycerol-3-phosphate dehydrogenase [NAD(+)], cytoplasmic (Gpd1, P13707); Glycerol-3-phosphate dehydrogenase [NAD(+)], cytoplasmic (Gpd1, Q5DTS5); 1-Acyl-sn-glycerol-3-phosphate acyltransferase epsilon (Agpat5, Q9D1E8); 1-acyl-sn-glycerol-3-phosphate acyltransferase epsilon (Agpat5, Q8CGN6); Phosphatidate cytidylyltransferase 2 (Cds2, Q99L43); Phosphatidate cytidylyltransferase 2 (Cds2, Q6NSU1); CDP-diacylglycerol--glycerol-3-phosphate 3-phosphatidyltransferase, mitochondrial (Pgs1, Q8BHF7); CDP-diacylglycerol--glycerol-3-phosphate 3-phosphatidyltransferase, mitochondrial (Pgs1, Q8R4R7); Phosphatidylglycerophosphatase and protein-tyrosine phosphatase 1 (Ptpmt1, Q66GT5); Phosphatidylglycerophosphatase and protein-tyrosine phosphatase 1 (Ptpmt1, Q9D622); Glycerol-3-phosphate acyltransferase; Cardiolipin synthase

Genes in the diagram
Gpam, Crls1

Metabolites
CDP-DG(16:0/22:6(4Z,7Z,10Z,13Z,16Z,19Z)); CDP-DG(18:1(9Z)/14:0); Coenzyme A; Cytidine monophosphate; Cytidine triphosphate; Dihydroxyacetone phosphate; Glycerol 3-phosphate; Hydrogen Ion; LysoPA(18:1(9Z)/0:0); NAD; NADH; Oleoyl-CoA; PA(18:1(9Z)/14:0); PG(16:0/16:0); PGP(18:1(9Z)/14:0); Phosphate; Pyrophosphate; Tetradecanoyl-CoA ; Water

References
PMID 3027100, PMID 3755721, PMID 3015943, PMID 1721057, PMID 16682971, PMID 16141072